One subsystem of blankName (saracardoso/Metabolic_Models), a genome-scale metabolic model of Homo sapiens: 572 reactions and 55 genes (part 2 of 4).

149. beta oxidation of 3-S-hydroxy-pravastatin-CoA to tetranor-CoA in hepatocytes, peroxisomes, EC 1.3.3.6, 4.2.1.17, 1.1.1.35, 2.3.1.16
   2 CoA + 2 H2O + 2 NAD+ + O2 + 3'-S-hydroxy-pravastatin-CoA -> 2 acetyl-CoA + 2 H+ + 2 H2O2 + 2 NADH + 3'-S-hydroxy-pravastatin-tetranor-CoA  (peroxisome)
   Genes: ACAA1 or EHHADH or HSD17B4 or ACOX1
   Evidence: PMID 1680649 Closed in the default model.

150. 3HPVSTETCOAitx
   3'-S-hydroxy-pravastatin-tetranor-CoA [peroxisome] -> 3'-S-hydroxy-pravastatin-tetranor-CoA [cytosol] Closed in the default model.

151. exit of rosuvastatin into hepatic vein
   rosuvastatin [cytosol] -> rosuvastatin [extracellular]
   Evidence: PMID 11256847, 14693307 Closed in the default model.

152. RSVitr
   rosuvastatin [cytosol] <-> rosuvastatin [endoplasmic reticulum]

153. demethylation of rosuvastatin in hepatocytes, EC 1.14.13.-
   H+ + NADPH + O2 + 2 SAH + rosuvastatin -> H2O2 + NADP+ + 2 SAM + N-desmethyl-rosuvastatin  (endoplasmic reticulum)
   Genes: CYP2C9 or CYP2C19
   Evidence: PMID 14693307, 11256847, 22108655

154. NDERSVitr
   N-desmethyl-rosuvastatin [cytosol] <-> N-desmethyl-rosuvastatin [endoplasmic reticulum]

155. glucuronidation of rosuvastatin in hepatocytes
   2 UDP-glucuronate + rosuvastatin -> 2 UDP + rosuvastatin-glucuronide  (endoplasmic reticulum)
   Evidence: PMID 14693307, 11256847, 22108655

156. spontaneous conversion to rosuvastatin-5S-lactone in hepatocytes
   rosuvastatin-glucuronide -> 2 glucuronate + rosuvastatin-5S-lactone  (endoplasmic reticulum)
   Evidence: PMID 14693307, 11256847, 22108655, 11950779, 15801541

157. RSVLACitr
   rosuvastatin-5S-lactone [cytosol] <-> rosuvastatin-5S-lactone [endoplasmic reticulum]

158. beta-glucuronidase of rosuvastatin-glucuronide in hepatocytes
   2 H2O + rosuvastatin-glucuronide -> 2 glucuronate + 2 H+ + rosuvastatin  (endoplasmic reticulum)
   Evidence: PMID 14693307, 11256847, 22108655, 11950779, 15801541 Closed in the default model.

159. efflux of thiomethyl-sulphoxide-acetaminophen-glucuronide into hepatic vein
   ATP [cytosol] + H2O [cytosol] + thiomethyl-sulphoxide-acetaminophen-glucuronide [cytosol] -> ADP [cytosol] + H+ [cytosol] + Pi [cytosol] + thiomethyl-sulphoxide-acetaminophen-glucuronide [extracellular]
   Evidence: PMID 1026559, 11215692 Closed in the default model.

160. 3ISPVSitr
   3-alpha-iso-pravastatin [endoplasmic reticulum] -> 3-alpha-iso-pravastatin [cytosol] Closed in the default model.

161. efflux of 3-alpha-iso-pravastatin into bile
   ATP [cytosol] + H2O [cytosol] + 3-alpha-iso-pravastatin [cytosol] -> ADP [cytosol] + H+ [cytosol] + Pi [cytosol] + 3-alpha-iso-pravastatin [extracellular]
   Genes: ABCC2 or ABCB11 or ABCG2
   Evidence: PMID 16714062, 17177112 Closed in the default model.

162. uptake of 3-alpha-iso-pravastatin by hepatocytes
   HCO3- [cytosol] + 3-alpha-iso-pravastatin [extracellular] -> HCO3- [extracellular] + 3-alpha-iso-pravastatin [cytosol]
   Genes: SLCO1B1 or SLCO2B1
   Evidence: PMID 17177112 Closed in the default model.

163. 3-alpha-iso-pravastatin exit into portal blood
   3-alpha-iso-pravastatin [cytosol] -> 3-alpha-iso-pravastatin [extracellular]
   Evidence: PMID 11192473 Closed in the default model.

164. 3OHACMPitr
   3-hydroxy-acetaminophen [cytosol] -> 3-hydroxy-acetaminophen [endoplasmic reticulum] Closed in the default model.

165. 5OHFVSGLUitr
   5-hydroxy-fluvastatin-glucuronide [cytosol] -> 5-hydroxy-fluvastatin-glucuronide [endoplasmic reticulum] Closed in the default model.

166. 6CSMVitr
   6'-beta-carboxy-simvastatin-lactone form [cytosol] -> 6'-beta-carboxy-simvastatin-lactone form [endoplasmic reticulum] Closed in the default model.

167. 6HMSMVitr
   6'-beta-hydroxy-methyl-simvastatin-lactone form [cytosol] -> 6'-beta-hydroxy-methyl-simvastatin-lactone form [endoplasmic reticulum] Closed in the default model.

168. 6OHFVSitr
   6-hydroxy-fluvastatin [cytosol] -> 6-hydroxy-fluvastatin [endoplasmic reticulum] Closed in the default model.

169. 6OHFVSGLUitr
   6-hydroxy-fluvastatin-glucuronide [cytosol] -> 6-hydroxy-fluvastatin-glucuronide [endoplasmic reticulum] Closed in the default model.

170. AM1ACCSitr
   AM1Ac (cyclosporine) [cytosol] -> AM1Ac (cyclosporine) [endoplasmic reticulum] Closed in the default model.

171. AM1CGLCitr
   AM1c-glucuronide (cyclosporine) [cytosol] -> AM1c-glucuronide (cyclosporine) [endoplasmic reticulum] Closed in the default model.

172. CARIBUPGLU_Sitr
   S-carboxy ibuprofen glucuronide [cytosol] -> S-carboxy ibuprofen glucuronide [endoplasmic reticulum] Closed in the default model.

173. CRVSM31itr
   cerivastatin-M31 [cytosol] -> cerivastatin-M31 [endoplasmic reticulum] Closed in the default model.

174. DEOXFVSitx
   deoxy-fluvastatin-dinor [cytosol] -> deoxy-fluvastatin-dinor [peroxisome] Closed in the default model.

175. DESFVSitr
   N-desisopropyl-fluvastatin [cytosol] -> N-desisopropyl-fluvastatin [endoplasmic reticulum] Closed in the default model.

176. EPOXTACitr
   31-O-Desmethyl,19-Hydroxy,37, 39-Epoxy-tacrolimus [cytosol] -> 31-O-Desmethyl,19-Hydroxy,37, 39-Epoxy-tacrolimus [endoplasmic reticulum] Closed in the default model.

177. FVSTETitr
   des-isopropyl-dihydro-fluvastatin-tetranor [cytosol] -> des-isopropyl-dihydro-fluvastatin-tetranor [endoplasmic reticulum] Closed in the default model.

178. glucuronidation of des-isopropyl-dihydro-fluvastatin-tetranor
   UDP-glucuronate + des-isopropyl-dihydro-fluvastatin-tetranor -> H+ + UDP + des-isopropyl-dihydro-fluvastatin-tetranor-glucuronide  (endoplasmic reticulum)
   Evidence: PMID 8104114 Closed in the default model.

179. FVSTETGLUitr
   des-isopropyl-dihydro-fluvastatin-tetranor-glucuronide [cytosol] -> des-isopropyl-dihydro-fluvastatin-tetranor-glucuronide [endoplasmic reticulum] Closed in the default model.

180. GLC3MEACPitr
   glucuronide-conjugate of 3-methoxy-acetaminophen [cytosol] -> glucuronide-conjugate of 3-methoxy-acetaminophen [endoplasmic reticulum] Closed in the default model.

181. GTACMPitr
   glucuronide-thiomethyl-acetaminophen conjugate [cytosol] -> glucuronide-thiomethyl-acetaminophen conjugate [endoplasmic reticulum] Closed in the default model.

182. LSTN1GLUCitr
   Losartan-N1-glucuronide [cytosol] -> Losartan-N1-glucuronide [endoplasmic reticulum] Closed in the default model.

183. LSTNM1itr
   Losartan-M1 [cytosol] -> Losartan-M1 [endoplasmic reticulum] Closed in the default model.

184. LSTNM2itr
   Losartan-M2 [cytosol] -> Losartan-M2 [endoplasmic reticulum] Closed in the default model.

185. LSTNM4itr
   Losartan-M4 (glucuronide derivative) [cytosol] -> Losartan-M4 (glucuronide derivative) [endoplasmic reticulum] Closed in the default model.

186. LSTNM5itr
   Losartan-M5 [cytosol] -> Losartan-M5 [endoplasmic reticulum] Closed in the default model.

187. TMDM3itr
   Torasemide-M3 [cytosol] -> Torasemide-M3 [endoplasmic reticulum] Closed in the default model.

188. TMDM5itr
   Torasemide-M5 [cytosol] -> Torasemide-M5 [endoplasmic reticulum] Closed in the default model.

189. TSACMGLUCitr
   thiomethyl-sulphoxide-acetaminophen-glucuronide [cytosol] -> thiomethyl-sulphoxide-acetaminophen-glucuronide [endoplasmic reticulum] Closed in the default model.

190. H2O2itr
   H2O2 [endoplasmic reticulum] -> H2O2 [cytosol] Closed in the default model.

191. UDPRIBc
   H2O + NAD+ + UDP-glucuronate -> CO2 + NADH + udp-ribose  (cytosol) Closed in the default model.

192. PAPSitr
   PAPS [endoplasmic reticulum] -> PAPS [cytosol] Closed in the default model.

193. sulphation of acetaminophen in hepatocytes, EC 2.8.2.1
   PAPS + acetaminophen/paracetamol -> H+ + PAP + sulphate-conjugate-acetaminophen  (cytosol)
   Genes: SULT1A1
   Evidence: PMID 2088871, 11535246, 9194521, 11215692 Closed in the default model.

194. efflux of acetaminophen-sulphate into hepatic vein
   ATP [cytosol] + H2O [cytosol] + sulphate-conjugate-acetaminophen [cytosol] -> ADP [cytosol] + H+ [cytosol] + Pi [cytosol] + sulphate-conjugate-acetaminophen [extracellular]
   Genes: ABCC3 or ABCC4
   Evidence: PMID 17640958 Closed in the default model.

195. conjugation of cyclosporine with sulphate for excretion in hepatocytes
   PAPS + cyclosporine -> H+ + PAP + cyclosporine-sulphate  (cytosol)
   Evidence: PMID 8361996 Closed in the default model.

196. efflux of cyclosporine-sulphate into bile
   ATP [cytosol] + H2O [cytosol] + cyclosporine-sulphate [cytosol] -> ADP [cytosol] + H+ [cytosol] + Pi [cytosol] + cyclosporine-sulphate [extracellular]
   Evidence: PMID 8361996, 8595701, 3276417, 1788988 Closed in the default model.

197. efflux of cyclosporine-sulphate into hepatic vein
   cyclosporine-sulphate [cytosol] -> cyclosporine-sulphate [extracellular]
   Evidence: PMID 8361996, 8595701, 3276417, 1788988 Closed in the default model.

198. sulphation of thiomethyl-acetaminophen conjugate in hepatocytes
   PAPS + thiomethyl-conjugate-acetaminophen -> H+ + PAP + sulphate-conjugate of thiomethyl-acetaminophen  (cytosol)
   Evidence: PMID 1026559 Closed in the default model.

199. efflux of sulphate-thiomethyl-acetaminophen conjugate into hepatic vein
   ATP [cytosol] + H2O [cytosol] + sulphate-conjugate of thiomethyl-acetaminophen [cytosol] -> ADP [cytosol] + H+ [cytosol] + Pi [cytosol] + sulphate-conjugate of thiomethyl-acetaminophen [extracellular]
   Evidence: PMID 1026559, 11215692 Closed in the default model.

200. sulphation of thiomethyl-sulphoxide-conjugate of acetaminophen in hepatocytes
   PAPS + thiomethyl-sulphoxide-conjugate-acetaminophen -> H+ + PAP + thiomethyl-sulphoxide-acetaminophen-sulphate  (cytosol)
   Evidence: PMID 1026559 Closed in the default model.

201. efflux of thiomethyl-sulphoxide-acetaminophen-sulphate into hepatic vein
   ATP [cytosol] + H2O [cytosol] + thiomethyl-sulphoxide-acetaminophen-sulphate [cytosol] -> ADP [cytosol] + H+ [cytosol] + Pi [cytosol] + thiomethyl-sulphoxide-acetaminophen-sulphate [extracellular]
   Evidence: PMID 1026559, 11215692 Closed in the default model.

202. oxidation of tacrolimus in hepatocytes, EC 1.14.13.-, 1.14.14.1
   H+ + NADPH + O2 + Tacrolimus -> H2O + NADP+ + 12-HT or M-VI, 12-hydroxy tacrolimus  (endoplasmic reticulum)
   Genes: CYP3A5 or CYP3A4
   Evidence: PMID 16501005, 12190331, 7536652, 1382896, 17965516 Closed in the default model.

203. 12HTACRitr
   12-HT or M-VI, 12-hydroxy tacrolimus [endoplasmic reticulum] -> 12-HT or M-VI, 12-hydroxy tacrolimus [cytosol] Closed in the default model.

204. efflux of 12-hydroxy tacrolimus into intestinal lumen by ABC transporter
   ATP [cytosol] + H2O [cytosol] + 12-HT or M-VI, 12-hydroxy tacrolimus [cytosol] -> ADP [cytosol] + H+ [cytosol] + Pi [cytosol] + 12-HT or M-VI, 12-hydroxy tacrolimus [extracellular]
   Evidence: PMID 12190331 Closed in the default model.

205. exit of 12-hydroxy tacrolimus into portal blood
   12-HT or M-VI, 12-hydroxy tacrolimus [cytosol] -> 12-HT or M-VI, 12-hydroxy tacrolimus [extracellular]
   Evidence: PMID 12676880, 8732283, 12676880 Closed in the default model.

206. demethylation of 13-O-desmethyl-tacrolimus to 13,31-O-Didesmethyl-tacrolimus in hepatocytes
   H+ + SAH + 13-O-desmethyl tacrolimus, 13-DMT or M-I -> SAM + 13,31-O-Didesmethyl-tacrolimus  (endoplasmic reticulum)
   Evidence: PMID 12190331, 7536652, 17965516 Closed in the default model.

207. 13HTACRitr
   13,31-O-Didesmethyl-tacrolimus [endoplasmic reticulum] -> 13,31-O-Didesmethyl-tacrolimus [cytosol] Closed in the default model.

208. efflux of 13,31-O-Didesmethyl-tacrolimus into bile
   ATP [cytosol] + H2O [cytosol] + 13,31-O-Didesmethyl-tacrolimus [cytosol] -> ADP [cytosol] + H+ [cytosol] + Pi [cytosol] + 13,31-O-Didesmethyl-tacrolimus [extracellular]
   Evidence: PMID 10348790, 17965516, 12190331, 7534100 Closed in the default model.

209. exit of 13,31-O-Didesmethyl-tacrolimus into hepatic vein
   13,31-O-Didesmethyl-tacrolimus [cytosol] -> 13,31-O-Didesmethyl-tacrolimus [extracellular]
   Evidence: PMID 10348790, 17965516, 12190331, 7534100 Closed in the default model.

210. demethylation of 31-O-desmethyl-tacrolimus to 13,31-O-Didesmethyl-tacrolimus in hepatocytes
   H+ + SAH + 31-DMT or M-II, 31-O-desmethyl tacrolimus -> SAM + 13,31-O-Didesmethyl-tacrolimus  (endoplasmic reticulum)
   Evidence: PMID 12190331, 7536652, 17965516 Closed in the default model.

211. demthylation of tacrolimus to 13-O-desmethyl tacrolimus in hepatocytes
   H+ + SAH + Tacrolimus -> SAM + 13-O-desmethyl tacrolimus, 13-DMT or M-I  (endoplasmic reticulum)
   Evidence: PMID 16501005, 12190331, 7536652, 1382896 Closed in the default model.

212. demthylation of 13-O-desmethyl tacrolimus to 13,15-O-didesmethyl tacrolimus in hepatocytes
   H+ + SAH + 13-O-desmethyl tacrolimus, 13-DMT or M-I -> SAM + 13,15-O-didesmethyl tacrolimus  (endoplasmic reticulum)
   Evidence: PMID 16501005, 12190331, 7536652, 1382896 Closed in the default model.

213. 1513TACRitr
   13,15-O-didesmethyl tacrolimus [endoplasmic reticulum] -> 13,15-O-didesmethyl tacrolimus [cytosol] Closed in the default model.

214. efflux of 13,15-O-didesmethyl tacrolimus into intestinal lumen by ABC transporter
   ATP [cytosol] + H2O [cytosol] + 13,15-O-didesmethyl tacrolimus [cytosol] -> ADP [cytosol] + H+ [cytosol] + Pi [cytosol] + 13,15-O-didesmethyl tacrolimus [extracellular]
   Evidence: PMID 12190331 Closed in the default model.

215. exit of 13,15-O-didesmethyl tacrolimus into portal blood
   13,15-O-didesmethyl tacrolimus [cytosol] -> 13,15-O-didesmethyl tacrolimus [extracellular]
   Evidence: PMID 12676880, 8732283, 12676880 Closed in the default model.

216. 13DMTitr
   13-O-desmethyl tacrolimus, 13-DMT or M-I [endoplasmic reticulum] -> 13-O-desmethyl tacrolimus, 13-DMT or M-I [cytosol] Closed in the default model.

217. efflux of 13-O-desmethyl tacrolimus into intestinal lumen by ABC transporter
   ATP [cytosol] + H2O [cytosol] + 13-O-desmethyl tacrolimus, 13-DMT or M-I [cytosol] -> ADP [cytosol] + H+ [cytosol] + Pi [cytosol] + 13-O-desmethyl tacrolimus, 13-DMT or M-I [extracellular]
   Evidence: PMID 12190331 Closed in the default model.

218. exit of 13-O-desmethyl tacrolimus into portal blood
   13-O-desmethyl tacrolimus, 13-DMT or M-I [cytosol] -> 13-O-desmethyl tacrolimus, 13-DMT or M-I [extracellular]
   Evidence: PMID 12676880, 8732283, 12676880 Closed in the default model.

219. oxidation of 4-OH-midazolam to 1,4-Dihydroxy-midazolam in hepatocytes, EC 1.14.13.-, 1.14.14.1
   H+ + NADPH + O2 + 4-OH-midazolam -> H2O + NADP+ + 1,4-Dihydroxy-midazolam  (endoplasmic reticulum)
   Genes: CYP3A5 or CYP3A4
   Evidence: PMID 8689807, 3196361, 8185679, 18256203, 17635335 Closed in the default model.

220. 14HMDZitr
   1,4-Dihydroxy-midazolam [endoplasmic reticulum] -> 1,4-Dihydroxy-midazolam [cytosol] Closed in the default model.

221. efflux of 1,4-Dihydroxy-midazolam into hepatic vein
   1,4-Dihydroxy-midazolam [cytosol] -> 1,4-Dihydroxy-midazolam [extracellular]
   Evidence: PMID 18256203, 7199324 Closed in the default model.

222. oxidation of 1-OH-midazolam to 1,4-Dihydroxy-midazolam in hepatocytes, EC 1.14.13.-, 1.14.14.1
   H+ + NADPH + O2 + 1'-OH-midazolam -> H2O + NADP+ + 1,4-Dihydroxy-midazolam  (endoplasmic reticulum)
   Genes: CYP3A5 or CYP3A4
   Evidence: PMID 8689807, 3196361, 8185679, 18256203, 17635335 Closed in the default model.

223. demthylation of 15-O-desmethyl tacrolimus to 13,15-O-didesmethyl tacrolimus in hepatocytes
   H+ + SAH + 15-DMT or M-III, 15-O-desmethyl tacrolimus -> SAM + 13,15-O-didesmethyl tacrolimus  (endoplasmic reticulum)
   Evidence: PMID 12190331, 7536652, 17965516 Closed in the default model.

224. demethylation of 15-O-desmethyl tacrolimus to 15, 31-O-Didesmethyl-tacrolimus in hepatocytes
   H+ + SAH + 15-DMT or M-III, 15-O-desmethyl tacrolimus -> SAM + 15,31-O-Didesmethyl-tacrolimus  (endoplasmic reticulum)
   Evidence: PMID 12190331, 7536652, 17965516 Closed in the default model.

225. 1531TACRitr
   15,31-O-Didesmethyl-tacrolimus [endoplasmic reticulum] -> 15,31-O-Didesmethyl-tacrolimus [cytosol] Closed in the default model.

226. efflux of 15, 31-O-Didesmethyl-tacrolimus into bile
   ATP [cytosol] + H2O [cytosol] + 15,31-O-Didesmethyl-tacrolimus [cytosol] -> ADP [cytosol] + H+ [cytosol] + Pi [cytosol] + 15,31-O-Didesmethyl-tacrolimus [extracellular]
   Evidence: PMID 10348790, 17965516, 12190331, 7534100 Closed in the default model.

227. exit of 15, 31-O-Didesmethyl-tacrolimus into hepatic vein
   15,31-O-Didesmethyl-tacrolimus [cytosol] -> 15,31-O-Didesmethyl-tacrolimus [extracellular]
   Evidence: PMID 10348790, 17965516, 12190331, 7534100 Closed in the default model.

228. demethylation of 31-O-desmethyl tacrolimus to 15, 31-O-Didesmethyl-tacrolimus in hepatocytes
   H+ + SAH + 31-DMT or M-II, 31-O-desmethyl tacrolimus -> SAM + 15,31-O-Didesmethyl-tacrolimus  (endoplasmic reticulum)
   Evidence: PMID 12190331, 7536652, 17965516 Closed in the default model.

229. demethylation of tacrolimus to 15-O-desmethyl tacrolimus in hepatocytes
   H+ + SAH + Tacrolimus -> SAM + 15-DMT or M-III, 15-O-desmethyl tacrolimus  (endoplasmic reticulum)
   Evidence: PMID 16501005, 12190331, 7536652, 1382896 Closed in the default model.

230. 15DMTitr
   15-DMT or M-III, 15-O-desmethyl tacrolimus [endoplasmic reticulum] -> 15-DMT or M-III, 15-O-desmethyl tacrolimus [cytosol] Closed in the default model.

231. efflux of 15-O-desmethyl tacrolimus into intestinal lumen by ABC transporter
   ATP [cytosol] + H2O [cytosol] + 15-DMT or M-III, 15-O-desmethyl tacrolimus [cytosol] -> ADP [cytosol] + H+ [cytosol] + Pi [cytosol] + 15-DMT or M-III, 15-O-desmethyl tacrolimus [extracellular]
   Evidence: PMID 12190331 Closed in the default model.

232. exit of 15-O-desmethyl tacrolimus into portal blood
   15-DMT or M-III, 15-O-desmethyl tacrolimus [cytosol] -> 15-DMT or M-III, 15-O-desmethyl tacrolimus [extracellular]
   Evidence: PMID 12676880, 8732283, 12676880 Closed in the default model.

233. glucuronidation of 1-OH-midazolam in enterocytes
   UDP-glucuronate + 1'-OH-midazolam -> H+ + UDP + 1'-OH-midazolam-glucuronide  (endoplasmic reticulum)
   Genes: UGT2B4 or UGT2B7 or UGT1A4
   Evidence: PMID 17998299 Closed in the default model.

234. 1HMDGLUCitr
   1'-OH-midazolam-glucuronide [endoplasmic reticulum] -> 1'-OH-midazolam-glucuronide [cytosol] Closed in the default model.

235. oxidation of midazolam to 1-OH-midazolam in hepatocytes, EC 1.14.13.-, 1.14.14.1
   H+ + NADPH + O2 + Midazolam -> H2O + NADP+ + 1'-OH-midazolam  (endoplasmic reticulum)
   Genes: CYP3A5 or CYP3A4
   Evidence: PMID 8689807, 3196361, 8185679, 18256203, 17635335 Closed in the default model.

236. 1OHMDZitr
   1'-OH-midazolam [endoplasmic reticulum] -> 1'-OH-midazolam [cytosol] Closed in the default model.

237. efflux of 1-OH-midazolam into portal blood
   1'-OH-midazolam [cytosol] -> 1'-OH-midazolam [extracellular]
   Evidence: PMID 17498391 Closed in the default model.

238. conversion of 2-hydroxy-atorvastatin-acid to its lactone form in hepatocytes
   ATP + 2-hydroxy-atorvastatin-acid / ortho-hydroxy-atorvastatin acid -> AMP + PPi + 2-hydroxy-atorvastatin-lactone / ortho-hydroxy-atorvastatin lactone  (cytosol)
   Evidence: PMID 11038166, 14531725, 11950779 Closed in the default model.

239. conversion of 2-hydroxy-atorvastatin-lactone to its acid form in hepatocytes, EC 3.1.1.2
   H2O + 2-hydroxy-atorvastatin-lactone / ortho-hydroxy-atorvastatin lactone -> H+ + 2-hydroxy-atorvastatin-acid / ortho-hydroxy-atorvastatin acid  (cytosol)
   Genes: PON3
   Evidence: PMID 11038166, 14531725, 11950779 Closed in the default model.

240. efflux of 2-hydroxy-atorvastatin-acid into bile
   ATP [cytosol] + H2O [cytosol] + 2-hydroxy-atorvastatin-acid / ortho-hydroxy-atorvastatin acid [cytosol] -> ADP [cytosol] + H+ [cytosol] + Pi [cytosol] + 2-hydroxy-atorvastatin-acid / ortho-hydroxy-atorvastatin acid [extracellular]
   Genes: ABCC2 or ABCB1
   Evidence: PMID 17470524, 16258024 Closed in the default model.

241. uptake of 2-hydroxy-atorvastatin-acid into hepatocytes
   HCO3- [cytosol] + 2-hydroxy-atorvastatin-acid / ortho-hydroxy-atorvastatin acid [extracellular] -> HCO3- [extracellular] + 2-hydroxy-atorvastatin-acid / ortho-hydroxy-atorvastatin acid [cytosol]
   Genes: SLCO1B1 or SLCO2B1 Closed in the default model.

242. efflux of 2-hydroxy-atorvastatin-acid into portal blood
   2-hydroxy-atorvastatin-acid / ortho-hydroxy-atorvastatin acid [cytosol] -> 2-hydroxy-atorvastatin-acid / ortho-hydroxy-atorvastatin acid [extracellular]
   Evidence: PMID 14531725, 9804052, 12036392, 18720283 Closed in the default model.

243. efflux of 2-hydroxy-atorvastatin-lactone into bile
   ATP [cytosol] + H2O [cytosol] + 2-hydroxy-atorvastatin-lactone / ortho-hydroxy-atorvastatin lactone [cytosol] -> ADP [cytosol] + H+ [cytosol] + Pi [cytosol] + 2-hydroxy-atorvastatin-lactone / ortho-hydroxy-atorvastatin lactone [extracellular]
   Genes: ABCC2 or ABCB1
   Evidence: PMID 17470524, 16258024 Closed in the default model.

244. uptake of 2-hydroxy-atorvastatin-lactone into hepatocytes
   HCO3- [cytosol] + 2-hydroxy-atorvastatin-lactone / ortho-hydroxy-atorvastatin lactone [extracellular] -> HCO3- [extracellular] + 2-hydroxy-atorvastatin-lactone / ortho-hydroxy-atorvastatin lactone [cytosol]
   Genes: SLCO1B1 or SLCO2B1 Closed in the default model.

245. efflux of 2-hydroxy-atorvastatin-lactone into portal blood
   2-hydroxy-atorvastatin-lactone / ortho-hydroxy-atorvastatin lactone [cytosol] -> 2-hydroxy-atorvastatin-lactone / ortho-hydroxy-atorvastatin lactone [extracellular]
   Evidence: PMID 14531725, 9804052, 12036392, 18720283 Closed in the default model.

246. glucuronidation of 2-hydroxy-atorvastatin-acid in hepatocytes, EC 2.4.1.17
   UDP-glucuronate + 2-hydroxy-atorvastatin-acid / ortho-hydroxy-atorvastatin acid -> UDP + 2-hydroxy-atorvastatin-acyl-glucuronide  (endoplasmic reticulum)
   Genes: UGT1A3 or UGT1A4
   Evidence: PMID 17470524, 16258024 Closed in the default model.

247. 2HATVACIDGLUCitr
   2-hydroxy-atorvastatin-acyl-glucuronide [endoplasmic reticulum] -> 2-hydroxy-atorvastatin-acyl-glucuronide [cytosol] Closed in the default model.

248. efflux of 2-hydroxy-atorvastatin-acyl-glucuronide into bile
   ATP [cytosol] + H2O [cytosol] + 2-hydroxy-atorvastatin-acyl-glucuronide [cytosol] -> ADP [cytosol] + H+ [cytosol] + Pi [cytosol] + 2-hydroxy-atorvastatin-acyl-glucuronide [extracellular]
   Genes: ABCC2 or ABCB1
   Evidence: PMID 17470524, 16258024 Closed in the default model.

249. oxidation of atorvastatin acid to 2-hydroxy-atorvastatin-acid in hepatocytes, EC 1.14.13.-, 1.14.14.1
   H+ + NADPH + O2 + atorvastatin-acid -> H2O + NADP+ + 2-hydroxy-atorvastatin-acid / ortho-hydroxy-atorvastatin acid  (endoplasmic reticulum)
   Genes: CYP3A5 or CYP2C8 or CYP3A4
   Evidence: PMID 14531725, 9804052, 12036392, 15998357, 16388406, 18720283 Closed in the default model.

250. 2HATVACIDitr
   2-hydroxy-atorvastatin-acid / ortho-hydroxy-atorvastatin acid [endoplasmic reticulum] -> 2-hydroxy-atorvastatin-acid / ortho-hydroxy-atorvastatin acid [cytosol] Closed in the default model.

251. glucuronidation of 2-hydroxy-atorvastatin-lactone in hepatocytes, EC 2.4.1.17
   UDP-glucuronate + 2-hydroxy-atorvastatin-lactone / ortho-hydroxy-atorvastatin lactone -> H+ + UDP + 2-hydroxy-atorvastatin-lactone-glucuronide  (endoplasmic reticulum)
   Genes: UGT1A3 or UGT1A4
   Evidence: PMID 17470524, 16258024 Closed in the default model.

252. 2HATVLACGLUCitr
   2-hydroxy-atorvastatin-lactone-glucuronide [endoplasmic reticulum] -> 2-hydroxy-atorvastatin-lactone-glucuronide [cytosol] Closed in the default model.

253. efflux of 2-hydroxy-atorvastatin-lactone-glucuronide into bile
   ATP [cytosol] + H2O [cytosol] + 2-hydroxy-atorvastatin-lactone-glucuronide [cytosol] -> ADP [cytosol] + H+ [cytosol] + Pi [cytosol] + 2-hydroxy-atorvastatin-lactone-glucuronide [extracellular]
   Genes: ABCC2 or ABCB1
   Evidence: PMID 17470524, 16258024 Closed in the default model.

254. oxidation of atorvastatin lactone to 2-hydroxy-atorvastatin-lactone in hepatocytes, EC 1.14.13.-, 1.14.14.1
   H+ + NADPH + O2 + atorvastatin-lactone -> H2O + NADP+ + 2-hydroxy-atorvastatin-lactone / ortho-hydroxy-atorvastatin lactone  (endoplasmic reticulum)
   Genes: CYP3A5 or CYP3A4
   Evidence: PMID 14531725, 9804052, 12036392, 15998357, 16388406, 18720283 Closed in the default model.

255. demethylation of tacrolimus to 31-O-desmethyl tacrolimus in hepatocytes
   H+ + SAH + Tacrolimus -> SAM + 31-DMT or M-II, 31-O-desmethyl tacrolimus  (endoplasmic reticulum)
   Evidence: PMID 16501005, 12190331, 7536652, 1382896 Closed in the default model.

256. 31DMTitr
   31-DMT or M-II, 31-O-desmethyl tacrolimus [endoplasmic reticulum] -> 31-DMT or M-II, 31-O-desmethyl tacrolimus [cytosol] Closed in the default model.

257. efflux of 31-O-desmethyl tacrolimus into intestinal lumen by ABC transporter
   ATP [cytosol] + H2O [cytosol] + 31-DMT or M-II, 31-O-desmethyl tacrolimus [cytosol] -> ADP [cytosol] + H+ [cytosol] + Pi [cytosol] + 31-DMT or M-II, 31-O-desmethyl tacrolimus [extracellular]
   Evidence: PMID 12190331 Closed in the default model.

258. exit of 31-O-desmethyl tacrolimus into portal blood
   31-DMT or M-II, 31-O-desmethyl tacrolimus [cytosol] -> 31-DMT or M-II, 31-O-desmethyl tacrolimus [extracellular]
   Evidence: PMID 12676880, 8732283, 12676880 Closed in the default model.

259. conversion of pravastatin to 3-alpha-5-beta-dihydroxy pravastatin in entercoytes, EC 1.14.13.-
   H+ + 2 NADPH + 2 O2 + pravastatin -> 2 H2O + 2 NADP+ + 3'-alpha,5'beta-dihydroxy-pravastatin / 3'-alpha5'beta6'beta-trihydroxy pravastatin  (endoplasmic reticulum)
   Genes: CYP3A4
   Evidence: PMID 9929499, 1680649, 9804052, 11192473 Closed in the default model.

260. 35DHPVSitr
   3'-alpha,5'beta-dihydroxy-pravastatin / 3'-alpha5'beta6'beta-trihydroxy pravastatin [endoplasmic reticulum] -> 3'-alpha,5'beta-dihydroxy-pravastatin / 3'-alpha5'beta6'beta-trihydroxy pravastatin [cytosol] Closed in the default model.

261. 3-alpha-5-beta-dihydroxy pravastatin exit into portal blood
   3'-alpha,5'beta-dihydroxy-pravastatin / 3'-alpha5'beta6'beta-trihydroxy pravastatin [cytosol] -> 3'-alpha,5'beta-dihydroxy-pravastatin / 3'-alpha5'beta6'beta-trihydroxy pravastatin [extracellular]
   Evidence: PMID 11192473 Closed in the default model.

262. uptake of 3-alpha-5-beta-dihydroxy pravastatin by hepatocytes
   HCO3- [cytosol] + 3'-alpha,5'beta-dihydroxy-pravastatin / 3'-alpha5'beta6'beta-trihydroxy pravastatin [extracellular] -> HCO3- [extracellular] + 3'-alpha,5'beta-dihydroxy-pravastatin / 3'-alpha5'beta6'beta-trihydroxy pravastatin [cytosol]
   Genes: SLCO1B1 or SLCO2B1
   Evidence: PMID 17177112 Closed in the default model.

263. formation of 3,5-dihydrodoil simvastatin, EC 1.14.13.-, 1.14.14.1
   H+ + NADPH + O2 + simvastatin lactone form -> NADP+ + 3',5'-dihydrodiol-simvastatin-lactone form  (endoplasmic reticulum)
   Genes: CYP2D6 or CYP3A5 or CYP2C8 or CYP3A4
   Evidence: PMID 9321523 Closed in the default model.

264. 35DSMVitr
   3',5'-dihydrodiol-simvastatin-lactone form [endoplasmic reticulum] -> 3',5'-dihydrodiol-simvastatin-lactone form [cytosol] Closed in the default model.

265. efflux of 3,5-dihydrodiol-simvastatin-lactone form into bile
   ATP [cytosol] + H2O [cytosol] + 3',5'-dihydrodiol-simvastatin-lactone form [cytosol] -> ADP [cytosol] + H+ [cytosol] + Pi [cytosol] + 3',5'-dihydrodiol-simvastatin-lactone form [extracellular] Closed in the default model.

266. conversion of 3-hydroxy-lovastatin lactone to acid form, EC 3.1.1.2
   H2O + 3''-hydroxy-lovastatin lactone form -> H+ + 3''-hydroxy-lovastatin acid form  (cytosol)
   Genes: PON3
   Evidence: PMID 1929403 Closed in the default model.

267. release of 3-hydroxy-lovastatin acid form into bile
   ATP [cytosol] + H2O [cytosol] + 3''-hydroxy-lovastatin acid form [cytosol] -> ADP [cytosol] + H+ [cytosol] + Pi [cytosol] + 3''-hydroxy-lovastatin acid form [extracellular]
   Evidence: PMID 1929403 Closed in the default model.

268. oxidation of pravastatin to 3-hydroxy pravastatin in hepatocytes, EC 1.14.13.-, 1.14.13.30
   H+ + NADPH + O2 + pravastatin -> H2O + NADP+ + 3'-S-hydroxy-pravastatin  (endoplasmic reticulum)
   Genes: CYP3A4 or CYP4F2 or CYP4F3
   Evidence: PMID 9929499, 1680649, 9804052, 11192473 Closed in the default model.

269. 3HPVSitr
   3'-S-hydroxy-pravastatin [endoplasmic reticulum] -> 3'-S-hydroxy-pravastatin [cytosol] Closed in the default model.

270. conversion of 3-hydroxy simvastatin lactone to acid form, EC 3.1.1.2
   H2O + 3'-hydroxy-simvastatin-lactone form -> H+ + 3'-hydroxy-simvastatin-acid form  (cytosol)
   Genes: PON3
   Evidence: PMID 1976071, 9321523 Closed in the default model.

271. efflux of 3-hydroxy-simvastatin-acid form into bile
   ATP [cytosol] + H2O [cytosol] + 3'-hydroxy-simvastatin-acid form [cytosol] -> ADP [cytosol] + H+ [cytosol] + Pi [cytosol] + 3'-hydroxy-simvastatin-acid form [extracellular] Closed in the default model.

272. acid catalyzed rearrangement of 6-beta-hydroxy-simvastatin to 3-hydroxy simvastatin, EC 1.14.13.-, 1.14.14.1
   6'-beta-hydroxy simvastatin lactone -> 3'-hydroxy-simvastatin-lactone form  (endoplasmic reticulum)
   Genes: CYP2D6 or CYP3A5 or CYP2C8 or CYP3A4
   Evidence: PMID 9321523, 9804052, 1976071, 1971563, 15998357, 9217719, 16388406 Closed in the default model.

273. 3HSMVitr
   3'-hydroxy-simvastatin-lactone form [endoplasmic reticulum] -> 3'-hydroxy-simvastatin-lactone form [cytosol] Closed in the default model.

274. isomerization of pravastatin to 3-alpha-iso-pravastatin in hepatocytes
   pravastatin -> 3-alpha-iso-pravastatin  (cytosol)
   Evidence: PMID 9929499, 1680649, 11192473, 9804052 Closed in the default model.

275. oxidation of acetaminophen to 3-OH-acetaminophen in hepatocytes, EC 1.14.13.-
   H+ + NADPH + O2 + acetaminophen/paracetamol -> H2O + NADP+ + 3-hydroxy-acetaminophen  (endoplasmic reticulum)
   Genes: CYP2E1 or CYP2A6
   Evidence: PMID 11095574 Closed in the default model.

276. excretion of 4-beta-OH-gliclazide into bile
   ATP [cytosol] + H2O [cytosol] + 4-beta-OH-gliclazide [cytosol] -> ADP [cytosol] + H+ [cytosol] + Pi [cytosol] + 4-beta-OH-gliclazide [extracellular]
   Evidence: PMID 1794262 Closed in the default model.

277. oxidation of gliclazide to 4-beta-OH-gliclazide in hepatocytes
   H+ + NADPH + O2 + Gliclazide -> H2O + NADP+ + 4-beta-OH-gliclazide  (endoplasmic reticulum)
   Evidence: PMID 18204476, 1794262, 17517049, 8825191, 3984386 Closed in the default model.

278. 4BHGLZitr
   4-beta-OH-gliclazide [endoplasmic reticulum] -> 4-beta-OH-gliclazide [cytosol] Closed in the default model.

279. excretion of 4-beta-OH-gliclazide into hepatic vein
   4-beta-OH-gliclazide [cytosol] -> 4-beta-OH-gliclazide [extracellular]
   Evidence: PMID 8825191 Closed in the default model.

280. oxidation of atorvastatin acid to 4-hydroxy-atorvastatin-acid in hepatocytes, EC 1.14.13.-, 1.14.14.1
   H+ + NADPH + O2 + atorvastatin-acid -> H2O + NADP+ + 4-hydroxy-atorvastatin-acid / para-hydroxy-atorvastatin acid  (endoplasmic reticulum)
   Genes: CYP3A5 or CYP2C8 or CYP3A4
   Evidence: PMID 14531725, 9804052, 12036392, 15998357, 16388406, 18720283 Closed in the default model.

281. 4HATVACIDitr
   4-hydroxy-atorvastatin-acid / para-hydroxy-atorvastatin acid [endoplasmic reticulum] -> 4-hydroxy-atorvastatin-acid / para-hydroxy-atorvastatin acid [cytosol] Closed in the default model.

282. efflux of 4-hydroxy-atorvastatin-acid into bile
   ATP [cytosol] + H2O [cytosol] + 4-hydroxy-atorvastatin-acid / para-hydroxy-atorvastatin acid [cytosol] -> ADP [cytosol] + H+ [cytosol] + Pi [cytosol] + 4-hydroxy-atorvastatin-acid / para-hydroxy-atorvastatin acid [extracellular]
   Genes: ABCC2 or ABCB1
   Evidence: PMID 17470524, 16258024 Closed in the default model.

283. uptake of 4-hydroxy-atorvastatin-acid into hepatocytes
   HCO3- [cytosol] + 4-hydroxy-atorvastatin-acid / para-hydroxy-atorvastatin acid [extracellular] -> HCO3- [extracellular] + 4-hydroxy-atorvastatin-acid / para-hydroxy-atorvastatin acid [cytosol]
   Genes: SLCO1B1 or SLCO2B1 Closed in the default model.

284. efflux of 4-hydroxy-atorvastatin-acid into portal blood
   4-hydroxy-atorvastatin-acid / para-hydroxy-atorvastatin acid [cytosol] -> 4-hydroxy-atorvastatin-acid / para-hydroxy-atorvastatin acid [extracellular]
   Evidence: PMID 14531725, 9804052, 12036392, 18720283 Closed in the default model.

285. conversion of 4-hydroxy-atorvastatin-lactone to its acid form in hepatocytes
   ATP + 4-hydroxy-atorvastatin-acid / para-hydroxy-atorvastatin acid -> AMP + PPi + 4-hydroxy-atorvastatin-lactone / para-hydroxy-atorvastatin lactone  (cytosol)
   Evidence: PMID 11038166, 14531725, 11950779 Closed in the default model.

Subsystem: Drug metabolism